heterolactic fermentation in Dorea longicatena DSM 13814
Subsystem of Generated by homology with MetaCyc database (JunGeng/Microbiota-D3), a genome-scale metabolic model of Dorea longicatena DSM 13814. It holds 10 reactions and 12 genes.

1. glucokinase;alpha-D-glucopyranose 6-kinase;ATP:D-glucose 6-phosphotransferase;hexokinase, EC 2.7.1.1, 2.7.1.2
   ATP + D-Glucose => ADP + D-glucose-6-phosphate + H+  (system)
   Genes: NQ508_RS04130 [WP_006426237.1] or NQ508_RS09970 [WP_044920125.1]

2. phosphohexose isomerase;phosphoglucose isomerase;glucose-6-phosphate isomerase;Glucose-6-phosphate isomerase;glucose 6-phosphate isomerase, EC 5.3.1.9
   D-glucose-6-phosphate <=> beta-D-fructofuranose 6-phosphate  (system)
   Genes: NQ508_RS12605 [WP_006428043.1]

3. fructokinase;ATP:D-fructose 6-phosphotransferase;manno(fructo)kinase, EC 2.7.1.4
   ATP + beta-D-fructofuranose => ADP + beta-D-fructofuranose 6-phosphate + H+  (system)
   Genes: NQ508_RS09220 [WP_006428947.1]

4. enolase;phosphoglycerate enolase;phosphopyruvate hydratase, EC 4.2.1.11
   2-phospho-D-glycerate <=> phosphoenolpyruvate + H2O  (system)
   Genes: eno [WP_006428083.1] or eno [WP_022415943.1]

5. pyruvate kinase, EC 2.7.1.40
   ADP + phosphoenolpyruvate + H+ => ATP + pyruvate  (system)
   Genes: pyk [WP_006426696.1]

6. ribulose-phosphate 3-epimerase;ribulose phosphate 3-epimerase;pentose-5-phosphate 3-epimerase, EC 5.1.3.1
   D-ribulose 5-phosphate <=> D-xylulose 5-phosphate  (system)
   Genes: rpe [WP_155115987.1]

7. xylulose-5-phosphate phosphoketolase;D-xylulose-5-phosphate D-glyceraldehyde-3-phosphate-lyase (adding phosphate acetyl-phosphate-forming);D-xylulose 5-phosphate phosphoketolase, EC 4.1.2.9
   phosphate + D-xylulose 5-phosphate => acetyl phosphate + D-glyceraldehyde 3-phosphate + H2O  (system)
   Genes: NQ508_RS02920 [WP_006427872.1]

8. phosphate acetyltransferase;phosphotransacetylase, EC 2.3.1.8
   acetyl-CoA + phosphate <=> acetyl phosphate + CoA  (system)
   Genes: pta [WP_006426680.1]

9. glyceraldehyde-3-phosphate dehydrogenase;NAD-dependent glyceraldehyde-3-phosphate dehydrogenase;NAD+-dependent glyceraldehyde-3-phosphate dehydrogenase;glyceraldehyde 3-phosphate dehydrogenase, EC 1.2.1.12
   D-glyceraldehyde 3-phosphate + NAD+ + phosphate <=> 3-phospho-D-glyceroyl-phosphate + NADH + H+  (system)
   Genes: gap [WP_006427597.1] or gap [WP_006427712.1]

10. phosphoglycerate kinase;3-phosphoglycerate kinase, EC 2.7.2.3
   ATP + 3-phospho-D-glycerate <=> ADP + 3-phospho-D-glyceroyl-phosphate  (system)
   Genes: NQ508_RS07785 [WP_006427596.1] or tpiA [WP_006428166.1]